AGORA2 Alistipes indistinctus ERR2221377: Vitamin B2 metabolism
Organism: Alistipes indistinctus ERR2221377
9 reactions and 9 genes.

1. 3,4-Dihydroxy-2-butanone-4-phosphate synthase, EC 4.1.99.12
   D-ribulose 5-phosphate(2-) → 3,4-dihydroxy-2-butanone 4-phosphate + Formate + H+  (cytosol)
   Genes: ERR2221377.contigs.RAST.CDS.1938 and ERR2221377.contigs.RAST.CDS.1938

2. riboflavin synthase, EC 2.5.1.9
   4-(1-D-Ribitylamino)-5-aminouracil + 3,4-dihydroxy-2-butanone 4-phosphate → 6,7-Dimethyl-8-(1-D-ribityl)lumazine + 2 H2O + phosphate  (cytosol)
   Genes: ERR2221377.contigs.RAST.CDS.902

3. riboflavin synthase, EC 2.5.1.9
   2 6,7-Dimethyl-8-(1-D-ribityl)lumazine → 4-(1-D-Ribitylamino)-5-aminouracil + Riboflavin  (cytosol)
   Genes: ERR2221377.contigs.RAST.CDS.1186

4. Riboflavin Kinase, EC 2.7.1.26
   ATP + Riboflavin → ADP + FMN + H+  (cytosol)
   Genes: (ERR2221377.contigs.RAST.CDS.1804 or ERR2221377.contigs.RAST.CDS.164) and (ERR2221377.contigs.RAST.CDS.164 or ERR2221377.contigs.RAST.CDS.1804)

5. FMN Adenylyltransferase, EC 2.7.7.2
   ATP + FMN + H+ → FAD + Diphosphate  (cytosol)
   Genes: (ERR2221377.contigs.RAST.CDS.1804 or ERR2221377.contigs.RAST.CDS.164) and (ERR2221377.contigs.RAST.CDS.1804 or ERR2221377.contigs.RAST.CDS.164)

6. Ferroxidase, EC 1.16.3.1
   4 Fe2+ + 4 H+ + O2 → 4 Fe3+ + 2 H2O  (cytosol)
   Genes: ERR2221377.contigs.RAST.CDS.2138

7. GTP cyclohydrolase II, EC 3.5.4.25
   GTP + 3 H2O → 2,5-Diamino-6-hydroxy-4-(5-phosphoribosylamino)-pyrimidine + Formate + 2 H+ + Diphosphate  (cytosol)
   Genes: ERR2221377.contigs.RAST.CDS.1938

8. GTP diphosphokinase, EC 2.7.6.5
   ATP + GTP → AMP + Guanosine 3-diphosphate 5-triphosphate + H+  (cytosol)
   Genes: ERR2221377.contigs.RAST.CDS.2259 or ERR2221377.contigs.RAST.CDS.1902

9. 5-Nucleotidase (dTMP), EC 3.1.3.35, 3.1.3.5, 3.1.3.89
   H2O + NMN → phosphate + N-Ribosylnicotinamide  (cytosol)
   Genes: ERR2221377.contigs.RAST.CDS.1561

Genes: ERR2221377.contigs.RAST.CDS.1938, ERR2221377.contigs.RAST.CDS.2138, ERR2221377.contigs.RAST.CDS.1804, ERR2221377.contigs.RAST.CDS.164, ERR2221377.contigs.RAST.CDS.2259, ERR2221377.contigs.RAST.CDS.1902, ERR2221377.contigs.RAST.CDS.1561, ERR2221377.contigs.RAST.CDS.902, ERR2221377.contigs.RAST.CDS.1186